AGORA2 Lactobacillus paracasei T71499: Glycerophospholipid metabolism
Organism: Lactobacillus paracasei T71499
131 reactions and 55 genes.
Reactions are grouped by the subsystem they have in other AGORA2 strains.

1. 14-methyl-hexa-decanoyl-ACP[acyl-carrier-protein] transferase (AIHPDCOATA), EC 2.3.1.180
   14-methyl-hexa-decanoyl-ACP + CoA ⇌ acyl carrier protein + fa12coa,Anteiso-C17:0 CoA Anteisoheptadecanoyl-CoA  (cytoplasm)
   Genes: LCAT71499_RS03975

2. 2-methylbutanoyl-CoA[acyl-carrier-protein] transferase (2MBCOATA), EC 2.3.1.180
   2-methylbutanoyl-CoA(4-) + acyl carrier protein ⇌ 2-methylbutanoyl-ACP,2-methylbutyryl-ACP + CoA  (cytoplasm)
   Genes: LCAT71499_RS03975

3. 12-methyl-tetra-decanoyl-ACP[acyl-carrier-protein] transferase (AIPDCOATA), EC 2.3.1.180
   12-methyl-tetra-decanoyl-ACP + CoA ⇌ acyl carrier protein + fa4coa,Anteiso-C15:0 CoA Anteisopentadecanoyl-CoA  (cytoplasm)
   Genes: LCAT71499_RS03975

4. 2-methylpropionyl-CoA[acyl-carrier-protein] transferase (IBCOATA), EC 2.3.1.180
   acyl carrier protein + isobutyryl-CoA(4-) ⇌ 2-methylpropionyl-ACP,isobutyryl-ACP + CoA  (cytoplasm)
   Genes: LCAT71499_RS03975

5. 14-methyl-pentadecanoyl-ACP[acyl-carrier-protein] transferase (IHDCOATA), EC 2.3.1.180
   14-methyl-pentadecanoyl-ACP + CoA ⇌ acyl carrier protein + fa6coa,Iso-C16:0 CoA Isohexadecanoyl-CoA  (cytoplasm)
   Genes: LCAT71499_RS03975

6. 15-methyl-hexa-decanoyl-ACP[acyl-carrier-protein] transferase (IHPDCOATA), EC 2.3.1.180
   15-methyl-hexa-decanoyl-ACP + CoA ⇌ acyl carrier protein + fa11coa, Iso-C17:0 CoA Isoheptadecanoyl-CoA  (cytoplasm)
   Genes: LCAT71499_RS03975

7. 13-methyl-tetra-decanoyl-ACP[acyl-carrier-protein] transferase (IPDCOATA), EC 2.3.1.180
   13-methyl-tetra-decanoyl-ACP + CoA ⇌ acyl carrier protein + fa3coa,Iso-C15:0 CoA Isopentadecanoyl-CoA  (cytoplasm)
   Genes: LCAT71499_RS03975

8. 12-methyl-tridecanoyl-ACP[acyl-carrier-protein] transferase (ITDCOATA), EC 2.3.1.180
   12-methyl-tridecanoyl-ACP + CoA ⇌ acyl carrier protein + fa1coa,Iso-C14:0 CoA Isotetradecanoyl-CoA  (cytoplasm)
   Genes: LCAT71499_RS03975

9. 3-methylbutanoyl-CoA[acyl-carrier-protein] transferase (IVCOATA), EC 2.3.1.180
   acyl carrier protein + Isovaleryl-CoA ⇌ 3-methylbutanoyl-ACP,isovaleryl-ACP + CoA  (cytoplasm)
   Genes: LCAT71499_RS03975

10. hexadecanoyl-ACP[acyl-carrier-protein] transferase (PMTCOATA), EC 2.3.1.180
   CoA + Palmitoyl-ACP (n-C16:0ACP) ⇌ acyl carrier protein + Palmitoyl-CoA (n-C16:0CoA)  (cytoplasm)
   Genes: LCAT71499_RS03975

11. stearyl-ACP[acyl-carrier-protein] transferase (STCOATA), EC 2.3.1.180
   CoA + Octadecanoyl-ACP (n-C18:0ACP) ⇌ acyl carrier protein + Stearoyl-CoA (n-C18:0CoA)  (cytoplasm)
   Genes: LCAT71499_RS03975

12. tetradecanoyl-ACP[acyl-carrier-protein] transferase (TDCOATA), EC 2.3.1.180
   CoA + Myristoyl-ACP (n-C14:0ACP) ⇌ acyl carrier protein + Tetradecanoyl-CoA (n-C14:0CoA)  (cytoplasm)
   Genes: LCAT71499_RS03975

13. myristoyl-1-acylglycerol-3-phosphate O-acyltransferase (ACOAAGPAT140), EC 2.3.1.51
   1-tetradecanoyl-sn-glycerol 3-phosphate + Tetradecanoyl-CoA (n-C14:0CoA) → CoA + 1,2-ditetradecanoyl-sn-glycerol 3-phosphate  (cytoplasm)
   Genes: WP_003575293.1 or WP_003569724.1 or LCAT71499_RS06100 or WP_003564418.1

14. CDP-diacylglycerol synthetase (n-C14:0) (DASYN140), EC 2.7.7.41
   CTP + H+ + 1,2-ditetradecanoyl-sn-glycerol 3-phosphate → CDP-1,2-ditetradecanoylglycerol + Diphosphate  (cytoplasm)
   Genes: WP_003565800.1 or LCAT71499_RS06140

15. Phosphatidylglycerol synthase (n-C14:0) (PGSA140), EC 2.7.8.5
   CDP-1,2-ditetradecanoylglycerol + Glycerol 3-phosphate → CMP + H+ + Phosphatidylglycerophosphate (ditetradecanoyl, n-C14:0)  (cytoplasm)
   Genes: LCAT71499_RS09370 or WP_003569518.1

16. phosphatidylglycerol phosphate phosphatase (n-C14:0) (PGPP140), EC 3.1.3.27
   H2O + Phosphatidylglycerophosphate (ditetradecanoyl, n-C14:0) → Phosphatidylglycerol (ditetradecanoyl, n-C14:0) + phosphate  (cytoplasm)
   Genes: WP_003566812.1

17. myristoyl-cardiolipin synthase (CLPNS140), EC 2.7.8.-
   2 Phosphatidylglycerol (ditetradecanoyl, n-C14:0) ⇌ cardiolipin (tetratetradecanoyl, n-C14:0) + Glycerol  (cytoplasm)
   Genes: LCAT71499_RS06680 or LCAT71499_RS07785

18. palmitoyl-cardiolipin synthase (CLPNS160), EC 2.7.8.-
   2 Phosphatidylglycerol (dihexadecanoyl, n-C16:0) ⇌ cardiolipin (tetrahexadecanoyl, n-C16:0) + Glycerol  (cytoplasm)
   Genes: LCAT71499_RS07785 or LCAT71499_RS06680

19. stearoyl-cardiolipin synthase (CLPNS180), EC 2.7.8.-
   2 Phosphatidylglycerol (dioctadecanoyl, n-C18:0) ⇌ cardiolipin (tetraoctadecanoyl, n-C18:0) + Glycerol  (cytoplasm)
   Genes: LCAT71499_RS07785 or LCAT71499_RS06680

20. anteisopentadecanoyl-cardiolipin synthase (CLPNSAI15), EC 2.7.8.-
   2 Phosphatidylglycerol (12-methyl-tetradecanoyl, anteiso-C15) ⇌ cardiolipin (12-methyl-tetradecanoyl, anteiso-C15) + Glycerol  (cytoplasm)
   Genes: LCAT71499_RS07785 or LCAT71499_RS06680

21. anteisoheptadecanoyl-cardiolipin synthase (CLPNSAI17), EC 2.7.8.-
   2 Phosphatidylglycerol (14-methyl-hexadecanoyl, anteiso-C17) ⇌ cardiolipin (14-methyl-hexadecanoyl, anteiso-C17) + Glycerol  (cytoplasm)
   Genes: LCAT71499_RS06680 or LCAT71499_RS07785

22. isotetradecanoyl-cardiolipin synthase (CLPNSI14), EC 2.7.8.-
   2 Phosphatidylglycerol (12-methyltridecanoyl, iso-C14) ⇌ cardiolipin (12-methyl-tridecanoyl, iso-C14) + Glycerol  (cytoplasm)
   Genes: LCAT71499_RS06680 or LCAT71499_RS07785

23. isopentadecanoyl-cardiolipin synthase (CLPNSI15), EC 2.7.8.-
   2 Phosphatidylglycerol (13-methyltetradecanoyl, iso-C15) ⇌ cardiolipin (13-methyl-tetradecanoyl, iso-C15) + Glycerol  (cytoplasm)
   Genes: LCAT71499_RS06680 or LCAT71499_RS07785

24. isohexadecanoyl-cardiolipin synthase (CLPNSI16), EC 2.7.8.-
   2 Phosphatidylglycerol (14-methylpentadecanoyl, iso-C16) ⇌ cardiolipin (14-methyl-pentadecanoyl, iso-C16) + Glycerol  (cytoplasm)
   Genes: LCAT71499_RS07785 or LCAT71499_RS06680

25. isoheptadecanoyl-cardiolipin synthase (CLPNSI17), EC 2.7.8.-
   2 Phosphatidylglycerol (15-methyl-hexadecanoyl, iso-C17) ⇌ cardiolipin (15-methyl-hexadecanoyl, iso-C17) + Glycerol  (cytoplasm)
   Genes: LCAT71499_RS06680 or LCAT71499_RS07785

26. Glycerol dehydrogenase (GLYCDx), EC 1.1.1.6
   Glycerol + NAD+ → glycerone + H+ + NADH  (cytoplasm)
   Genes: WP_003592208.1 or LCAT71499_RS00295 or LCAT71499_RS00295 or WP_003592208.1

27. dihydroxyacetone kinase (DHAK), EC 2.7.1.29
   ATP + glycerone → ADP + Dihydroxyacetone phosphate + H+  (cytoplasm)
   Genes: LCAT71499_RS00080 or LCAT71499_RS00075

28. Alkaline Phosphatase (ALKP), EC 3.1.3.1
   Dihydroxyacetone phosphate + H2O → glycerone + phosphate  (cytoplasm)
   Genes: WP_003658394.1

29. Glycerol-3-Phosphate Dehydrogenase (NAD) (G3PD1), EC 1.1.1.94
   Glycerol 3-phosphate + NAD+ ⇌ Dihydroxyacetone phosphate + H+ + NADH  (cytoplasm)
   Genes: LCAT71499_RS09240 or LCAT71499_RS09240

30. Acyl-CoA:glycerone-phosphate O-acyltransferase (GPOAT)
   Acyl coenzyme A + Dihydroxyacetone phosphate ⇌ 1-acylglycerone 3-phosphate(2-) + CoA + H+  (cytoplasm)
   Genes: LCAT71499_RS11280 or WP_003573694.1

31. Glycerol Kinase (GLYK), EC 2.7.1.30
   ATP + Glycerol → ADP + Glycerol 3-phosphate + H+  (cytoplasm)
   Genes: WP_003590164.1 or LCAT71499_RS10555 or WP_003581235.1 or LCAT71499_RS01405

32. glycerol-3-phosphate acyltransferase (C12:0) (G3PAT120), EC 2.3.1.15
   Dodecanoyl-ACP (n-C12:0ACP) + Glycerol 3-phosphate → 1-acyl-sn-glycerol 3-phosphate(2-) + acyl carrier protein  (cytoplasm)
   Genes: LCAT71499_RS07135 and LCAT71499_RS05975

33. 1-tetradecanoyl-sn-glycerol 3-phosphate O-acyltransferase (n-C12:0) (AGPAT120), EC 2.3.1.51
   1-acyl-sn-glycerol 3-phosphate(2-) + Dodecanoyl-ACP (n-C12:0ACP) → acyl carrier protein + 1,2-didodecanoyl-sn-glycerol 3-phosphate  (cytoplasm)
   Genes: LCAT71499_RS06100 or WP_003569724.1 or WP_003575293.1 or WP_003564418.1

34. CDP-diacylglycerol synthetase (n-C12:0) (DASYN120), EC 2.7.7.41
   CTP + H+ + 1,2-didodecanoyl-sn-glycerol 3-phosphate → CDP-1,2-didodecanoylglycerol + Diphosphate  (cytoplasm)
   Genes: LCAT71499_RS06140 or WP_003565800.1

35. Phosphatidylglycerol synthase (n-C12:0) (PGSA120), EC 2.7.8.5
   CDP-1,2-didodecanoylglycerol + Glycerol 3-phosphate → CMP + H+ + Phosphatidylglycerophosphate (didodecanoyl, n-C12:0)  (cytoplasm)
   Genes: LCAT71499_RS09370 or WP_003569518.1

36. phosphatidylglycerol phosphate phosphatase (n-C14:0) (PGPP120), EC 3.1.3.27
   H2O + Phosphatidylglycerophosphate (didodecanoyl, n-C12:0) → Phosphatidylglycerol (didodecanoyl, n-C12:0) + phosphate  (cytoplasm)
   Genes: WP_003566812.1

37. glycerol-3-phosphate acyltransferase (C14:0) (G3PAT140), EC 2.3.1.15
   Glycerol 3-phosphate + Myristoyl-ACP (n-C14:0ACP) → 1-tetradecanoyl-sn-glycerol 3-phosphate + acyl carrier protein  (cytoplasm)
   Genes: LCAT71499_RS07135 and LCAT71499_RS05975

38. 1-tetradecanoyl-sn-glycerol 3-phosphate O-acyltransferase (n-C14:0) (AGPAT140), EC 2.3.1.51
   1-tetradecanoyl-sn-glycerol 3-phosphate + Myristoyl-ACP (n-C14:0ACP) → acyl carrier protein + 1,2-ditetradecanoyl-sn-glycerol 3-phosphate  (cytoplasm)
   Genes: LCAT71499_RS06100 or WP_003575293.1 or WP_003569724.1 or WP_003564418.1

39. glycerol-3-phosphate acyltransferase (C14:1) (G3PAT141), EC 2.3.1.15
   Glycerol 3-phosphate + cis-tetradec-7-enoyl-[acyl-carrier protein] (n-C14:1) → 1-tetradec-7-enoyl-sn-glycerol 3-phosphate + acyl carrier protein  (cytoplasm)
   Genes: LCAT71499_RS05975 and LCAT71499_RS07135

40. 1-tetradec-7-enoyl-sn-glycerol 3-phosphate O-acyltransferase (n-C14:1) (AGPAT141), EC 2.3.1.51
   1-tetradec-7-enoyl-sn-glycerol 3-phosphate + cis-tetradec-7-enoyl-[acyl-carrier protein] (n-C14:1) → acyl carrier protein + 1,2-ditetradec-7-enoyl-sn-glycerol 3-phosphate  (cytoplasm)
   Genes: LCAT71499_RS06100 or WP_003569724.1 or WP_003575293.1 or WP_003564418.1

41. CDP-diacylglycerol synthetase (n-C14:1) (DASYN141), EC 2.7.7.41
   CTP + H+ + 1,2-ditetradec-7-enoyl-sn-glycerol 3-phosphate → CDP-1,2-ditetradec-7-enoylglycerol + Diphosphate  (cytoplasm)
   Genes: LCAT71499_RS06140 or WP_003565800.1

42. Phosphatidylglycerol synthase (n-C14:1) (PGSA141), EC 2.7.8.5
   CDP-1,2-ditetradec-7-enoylglycerol + Glycerol 3-phosphate → CMP + H+ + Phosphatidylglycerophosphate (ditetradec-7-enoyl, n-C14:1)  (cytoplasm)
   Genes: LCAT71499_RS09370 or WP_003569518.1

43. phosphatidylglycerol phosphate phosphatase (n-C14:1) (PGPP141), EC 3.1.3.27
   H2O + Phosphatidylglycerophosphate (ditetradec-7-enoyl, n-C14:1) → Phosphatidylglycerol (ditetradec-7-enoyl, n-C14:1) + phosphate  (cytoplasm)
   Genes: WP_003566812.1

44. glycerol-3-phosphate acyltransferase (C16:0) (G3PAT160), EC 2.3.1.15
   Glycerol 3-phosphate + Palmitoyl-ACP (n-C16:0ACP) → 1-hexadecanoyl-sn-glycerol 3-phosphate + acyl carrier protein  (cytoplasm)
   Genes: LCAT71499_RS07135 and LCAT71499_RS05975

45. palmitoyl-1-acylglycerol-3-phosphate O-acyltransferase (ACOAAGPAT160), EC 2.3.1.51
   1-hexadecanoyl-sn-glycerol 3-phosphate + Palmitoyl-CoA (n-C16:0CoA) → CoA + 1,2-dihexadecanoyl-sn-glycerol 3-phosphate  (cytoplasm)
   Genes: WP_003564418.1 or LCAT71499_RS06100 or WP_003569724.1 or WP_003575293.1

46. CDP-diacylglycerol synthetase (n-C16:0) (DASYN160), EC 2.7.7.41
   CTP + H+ + 1,2-dihexadecanoyl-sn-glycerol 3-phosphate → CDP-1,2-dihexadecanoylglycerol + Diphosphate  (cytoplasm)
   Genes: LCAT71499_RS06140 or WP_003565800.1

47. Phosphatidylglycerol synthase (n-C16:0) (PGSA160), EC 2.7.8.5
   CDP-1,2-dihexadecanoylglycerol + Glycerol 3-phosphate → CMP + H+ + Phosphatidylglycerophosphate (dihexadecanoyl, n-C16:0)  (cytoplasm)
   Genes: WP_003569518.1 or LCAT71499_RS09370

48. phosphatidylglycerol phosphate phosphatase (n-C16:0) (PGPP160), EC 3.1.3.27
   H2O + Phosphatidylglycerophosphate (dihexadecanoyl, n-C16:0) → Phosphatidylglycerol (dihexadecanoyl, n-C16:0) + phosphate  (cytoplasm)
   Genes: WP_003566812.1

49. 1-hexadecanoyl-sn-glycerol 3-phosphate O-acyltransferase (n-C16:0) (AGPAT160), EC 2.3.1.51
   1-hexadecanoyl-sn-glycerol 3-phosphate + Palmitoyl-ACP (n-C16:0ACP) → acyl carrier protein + 1,2-dihexadecanoyl-sn-glycerol 3-phosphate  (cytoplasm)
   Genes: WP_003569724.1 or WP_003575293.1 or LCAT71499_RS06100 or WP_003564418.1

50. glycerol-3-phosphate acyltransferase (C16:1) (G3PAT161), EC 2.3.1.15
   Glycerol 3-phosphate + cis-hexadec-9-enoyl-[acyl-carrier protein] (n-C16:1) → 1-hexadec-9-enoyl-sn-glycerol 3-phosphate + acyl carrier protein  (cytoplasm)
   Genes: LCAT71499_RS05975 and LCAT71499_RS07135

51. 1-hexadec-7-enoyl-sn-glycerol 3-phosphate O-acyltransferase (n-C16:1) (AGPAT161), EC 2.3.1.51
   1-hexadec-9-enoyl-sn-glycerol 3-phosphate + cis-hexadec-9-enoyl-[acyl-carrier protein] (n-C16:1) → acyl carrier protein + 1,2-dihexadec-9-enoyl-sn-glycerol 3-phosphate  (cytoplasm)
   Genes: LCAT71499_RS06100 or WP_003569724.1 or WP_003575293.1 or WP_003564418.1

52. CDP-diacylglycerol synthetase (n-C16:1) (DASYN161), EC 2.7.7.41
   CTP + H+ + 1,2-dihexadec-9-enoyl-sn-glycerol 3-phosphate → CDP-1,2-dihexadec-9-enoylglycerol + Diphosphate  (cytoplasm)
   Genes: LCAT71499_RS06140 or WP_003565800.1

53. Phosphatidylglycerol synthase (n-C16:1) (PGSA161), EC 2.7.8.5
   CDP-1,2-dihexadec-9-enoylglycerol + Glycerol 3-phosphate → CMP + H+ + Phosphatidylglycerophosphate (dihexadec-9-enoyl, n-C16:1)  (cytoplasm)
   Genes: WP_003569518.1 or LCAT71499_RS09370

54. phosphatidylglycerol phosphate phosphatase (n-C16:1) (PGPP161), EC 3.1.3.27
   H2O + Phosphatidylglycerophosphate (dihexadec-9-enoyl, n-C16:1) → Phosphatidylglycerol (dihexadec-9-enoyl, n-C16:1) + phosphate  (cytoplasm)
   Genes: WP_003566812.1

55. glycerol-3-phosphate acyltransferase (C18:0) (G3PAT180), EC 2.3.1.15
   Glycerol 3-phosphate + Octadecanoyl-ACP (n-C18:0ACP) → 1-octadecanoyl-sn-glycerol 3-phosphate + acyl carrier protein  (cytoplasm)
   Genes: LCAT71499_RS07135 and LCAT71499_RS05975

56. stearoyl-1-acylglycerol-3-phosphate O-acyltransferase (ACOAAGPAT180), EC 2.3.1.51
   1-octadecanoyl-sn-glycerol 3-phosphate + Stearoyl-CoA (n-C18:0CoA) → CoA + 1,2-dioctadecanoyl-sn-glycerol 3-phosphate  (cytoplasm)
   Genes: LCAT71499_RS06100 or WP_003569724.1 or WP_003575293.1 or WP_003564418.1

57. CDP-diacylglycerol synthetase (n-C18:0) (DASYN180), EC 2.7.7.41
   CTP + H+ + 1,2-dioctadecanoyl-sn-glycerol 3-phosphate → CDP-1,2-dioctadecanoylglycerol + Diphosphate  (cytoplasm)
   Genes: WP_003565800.1 or LCAT71499_RS06140

58. Phosphatidylglycerol synthase (n-C18:0) (PGSA180), EC 2.7.8.5
   CDP-1,2-dioctadecanoylglycerol + Glycerol 3-phosphate → CMP + H+ + Phosphatidylglycerophosphate (dioctadecanoyl, n-C18:0)  (cytoplasm)
   Genes: LCAT71499_RS09370 or WP_003569518.1

59. phosphatidylglycerol phosphate phosphatase (n-C18:0) (PGPP180), EC 3.1.3.27
   H2O + Phosphatidylglycerophosphate (dioctadecanoyl, n-C18:0) → Phosphatidylglycerol (dioctadecanoyl, n-C18:0) + phosphate  (cytoplasm)
   Genes: WP_003566812.1

60. Phosphatidylserine syntase (n-C18:0) (PSSA180), EC 2.7.8.8
   CDP-1,2-dioctadecanoylglycerol + L-serine → CMP + H+ + phosphatidylserine (dioctadecanoyl, n-C18:0)  (cytoplasm)

61. Phosphatidylserine decarboxylase (n-C18:0) (PSD180), EC 4.1.1.65
   H+ + phosphatidylserine (dioctadecanoyl, n-C18:0) → CO2 + phosphatidylethanolamine (dioctadecanoyl, n-C18:0)  (cytoplasm)

62. 1-octadecanoyl-sn-glycerol 3-phosphate O-acyltransferase (n-C18:0) (AGPAT180), EC 2.3.1.51
   1-octadecanoyl-sn-glycerol 3-phosphate + Octadecanoyl-ACP (n-C18:0ACP) → acyl carrier protein + 1,2-dioctadecanoyl-sn-glycerol 3-phosphate  (cytoplasm)
   Genes: WP_003564418.1 or LCAT71499_RS06100 or WP_003569724.1 or WP_003575293.1

63. glycerol-3-phosphate acyltransferase (C18:1) (G3PAT181), EC 2.3.1.15
   Glycerol 3-phosphate + cis-octadec-11-enoyl-[acyl-carrier protein] (n-C18:1) → 1-octadec-11-enoyl-sn-glycerol 3-phosphate + acyl carrier protein  (cytoplasm)
   Genes: LCAT71499_RS05975 and LCAT71499_RS07135

64. 1-octadec-7-enoyl-sn-glycerol 3-phosphate O-acyltransferase (n-C18:1) (AGPAT181), EC 2.3.1.51
   1-octadec-11-enoyl-sn-glycerol 3-phosphate + cis-octadec-11-enoyl-[acyl-carrier protein] (n-C18:1) → acyl carrier protein + 1,2-dioctadec-11-enoyl-sn-glycerol 3-phosphate  (cytoplasm)
   Genes: WP_003564418.1 or WP_003575293.1 or WP_003569724.1 or LCAT71499_RS06100

65. CDP-diacylglycerol synthetase (n-C18:1) (DASYN181), EC 2.7.7.41
   CTP + H+ + 1,2-dioctadec-11-enoyl-sn-glycerol 3-phosphate → CDP-1,2-dioctadec-11-enoylglycerol + Diphosphate  (cytoplasm)
   Genes: WP_003565800.1 or LCAT71499_RS06140

66. Phosphatidylglycerol synthase (n-C18:1) (PGSA181), EC 2.7.8.5
   CDP-1,2-dioctadec-11-enoylglycerol + Glycerol 3-phosphate → CMP + H+ + Phosphatidylglycerophosphate (dioctadec-11-enoyl, n-C18:1)  (cytoplasm)
   Genes: WP_003569518.1 or LCAT71499_RS09370

67. phosphatidylglycerol phosphate phosphatase (n-C18:1) (PGPP181), EC 3.1.3.27
   H2O + Phosphatidylglycerophosphate (dioctadec-11-enoyl, n-C18:1) → Phosphatidylglycerol (dioctadec-11-enoyl, n-C18:1) + phosphate  (cytoplasm)
   Genes: WP_003566812.1

68. anteisopentadecanoyl-glycerol-3-phosphate O-acyltransferase (G3PATAI15), EC 2.3.1.15
   fa4coa,Anteiso-C15:0 CoA Anteisopentadecanoyl-CoA + Glycerol 3-phosphate + H+ → 1-anteisopentadecanoyl-sn-glycerol 3-phosphate (12-methyl-tetradecanoyl, anteiso-C15) + CoA  (cytoplasm)
   Genes: LCAT71499_RS05975 and LCAT71499_RS07135

69. anteisopentadecanoyl-1-acylglycerol-3-phosphate O-acyltransferase (ACOAAGPATAI15), EC 2.3.1.51
   1-anteisopentadecanoyl-sn-glycerol 3-phosphate (12-methyl-tetradecanoyl, anteiso-C15) + fa4coa,Anteiso-C15:0 CoA Anteisopentadecanoyl-CoA → CoA + H+ + 1,2-dianteisopentadecanoyl-sn-glycerol 3-phosphate (12-methyl-tetradecanoyl, anteiso-C15)  (cytoplasm)
   Genes: WP_003564418.1 or LCAT71499_RS06100 or WP_003569724.1 or WP_003575293.1

70. anteisopentadecanoyl-phosphatidate cytidylyltransferase (DASYNAI15), EC 2.7.7.41
   CTP + H+ + 1,2-dianteisopentadecanoyl-sn-glycerol 3-phosphate (12-methyl-tetradecanoyl, anteiso-C15) → CDP-1,2-dianteisopentadecanoylglycerol (12-methyl-tetradecanoyl, anteiso-C15) + Diphosphate  (cytoplasm)
   Genes: WP_003565800.1 or LCAT71499_RS06140

71. anteisopentadecanoyl-CDPdiacylglycerolsn-glycerol-3-phosphate 3-phosphatidyltransferase (PGSAAI15), EC 2.7.8.5
   CDP-1,2-dianteisopentadecanoylglycerol (12-methyl-tetradecanoyl, anteiso-C15) + Glycerol 3-phosphate → CMP + H+ + Phosphatidylglycerophosphate (12-methyl-tetradecanoyl, anteiso-C15)  (cytoplasm)
   Genes: LCAT71499_RS09370 or WP_003569518.1

72. anteisopentadecanoyl-Phosphatidylglycerophosphate phosphohydrolase (PGPPAI15), EC 3.1.3.27
   H2O + Phosphatidylglycerophosphate (12-methyl-tetradecanoyl, anteiso-C15) → Phosphatidylglycerol (12-methyl-tetradecanoyl, anteiso-C15) + phosphate  (cytoplasm)
   Genes: WP_003566812.1

73. anteisoheptadecanoyl-glycerol-3-phosphate O-acyltransferase (G3PATAI17), EC 2.3.1.15
   fa12coa,Anteiso-C17:0 CoA Anteisoheptadecanoyl-CoA + Glycerol 3-phosphate → 1-anteisoheptadecanoyl-sn-glycerol 3-phosphate (14-methyl-hexadecanoyl, anteiso-C17) + CoA  (cytoplasm)
   Genes: LCAT71499_RS07135 and LCAT71499_RS05975

74. anteisoheptadecanoyl-1-acylglycerol-3-phosphate O-acyltransferase (ACOAAGPATAI17), EC 2.3.1.51
   1-anteisoheptadecanoyl-sn-glycerol 3-phosphate (14-methyl-hexadecanoyl, anteiso-C17) + fa12coa,Anteiso-C17:0 CoA Anteisoheptadecanoyl-CoA → CoA + 1,2-dianteisoheptadecanoyl-sn-glycerol 3-phosphate (14-methyl-hexadecanoyl, anteiso-C17)  (cytoplasm)
   Genes: WP_003569724.1 or WP_003575293.1 or LCAT71499_RS06100 or WP_003564418.1

75. anteisoheptadecanoyl-phosphatidate cytidylyltransferase (DASYNAI17), EC 2.7.7.41
   CTP + H+ + 1,2-dianteisoheptadecanoyl-sn-glycerol 3-phosphate (14-methyl-hexadecanoyl, anteiso-C17) → CDP-1,2-dianteisoheptadecanoylglycerol (14-methyl-hexadecanoyl, anteiso-C17) + Diphosphate  (cytoplasm)
   Genes: LCAT71499_RS06140 or WP_003565800.1

76. anteisoheptadecanoyl-CDPdiacylglycerolsn-glycerol-3-phosphate 3-phosphatidyltransferase (PGSAAI17), EC 2.7.8.5
   CDP-1,2-dianteisoheptadecanoylglycerol (14-methyl-hexadecanoyl, anteiso-C17) + Glycerol 3-phosphate → CMP + H+ + Phosphatidylglycerophosphate (14-methyl-hexadecanoyl, anteiso-C17)  (cytoplasm)
   Genes: WP_003569518.1 or LCAT71499_RS09370

77. anteisoheptadecanoyl-Phosphatidylglycerophosphate phosphohydrolase (PGPPAI17), EC 3.1.3.27
   H2O + Phosphatidylglycerophosphate (14-methyl-hexadecanoyl, anteiso-C17) → Phosphatidylglycerol (14-methyl-hexadecanoyl, anteiso-C17) + phosphate  (cytoplasm)
   Genes: WP_003566812.1

78. anteisoheptadecanoyl-CDPdiacylglycerol-serine O-phosphatidyltransferase (PSSAAI17), EC 2.7.8.8
   CDP-1,2-dianteisoheptadecanoylglycerol (14-methyl-hexadecanoyl, anteiso-C17) + L-serine → CMP + H+ + Phosphatidylserine (14-methyl-hexadecanoyl, anteiso-C17)  (cytoplasm)

79. anteisoheptadecanoyl-phosphatidylserine decarboxylase (PSDAI17), EC 4.1.1.65
   H+ + Phosphatidylserine (14-methyl-hexadecanoyl, anteiso-C17) → CO2 + Phosphatidylethanolamine (14-methyl-hexadecanoyl, anteiso-C17)  (cytoplasm)

80. isotetradecanoyl-glycerol-3-phosphate O-acyltransferase (G3PATI14), EC 2.3.1.15
   Glycerol 3-phosphate + H+ + fa1coa,Iso-C14:0 CoA Isotetradecanoyl-CoA → 1-isotetradecanoyl-sn-glycerol 3-phosphate (12-methyl-tridecanoyl, iso-C14) + CoA  (cytoplasm)
   Genes: LCAT71499_RS05975 and LCAT71499_RS07135

81. isotetradecanoyl-1-acylglycerol-3-phosphate O-acyltransferase (ACOAAGPATI14), EC 2.3.1.51
   1-isotetradecanoyl-sn-glycerol 3-phosphate (12-methyl-tridecanoyl, iso-C14) + fa1coa,Iso-C14:0 CoA Isotetradecanoyl-CoA → CoA + H+ + 1,2-diisotetradecanoyl-sn-glycerol 3-phosphate (12-methyl-tridecanoyl, iso-C14)  (cytoplasm)
   Genes: WP_003575293.1 or WP_003569724.1 or LCAT71499_RS06100 or WP_003564418.1

82. isotetradecanoyl-phosphatidate cytidylyltransferase (DASYNI14), EC 2.7.7.41
   CTP + H+ + 1,2-diisotetradecanoyl-sn-glycerol 3-phosphate (12-methyl-tridecanoyl, iso-C14) → CDP-1,2-diisotetradecanoylglycerol (12-methyl-tridecanoyl, iso-C14) + Diphosphate  (cytoplasm)
   Genes: LCAT71499_RS06140 or WP_003565800.1

83. isotetradecanoyl-CDPdiacylglycerolsn-glycerol-3-phosphate 3-phosphatidyltransferase (PGSAI14), EC 2.7.8.5
   CDP-1,2-diisotetradecanoylglycerol (12-methyl-tridecanoyl, iso-C14) + Glycerol 3-phosphate → CMP + H+ + Phosphatidylglycerophosphate (12-methyltridecanoyl, iso-C14)  (cytoplasm)
   Genes: WP_003569518.1 or LCAT71499_RS09370

84. isotetradecanoyl-Phosphatidylglycerophosphate phosphohydrolase (PGPPI14), EC 3.1.3.27
   H2O + Phosphatidylglycerophosphate (12-methyltridecanoyl, iso-C14) → Phosphatidylglycerol (12-methyltridecanoyl, iso-C14) + phosphate  (cytoplasm)
   Genes: WP_003566812.1

85. isopentadecanoyl-glycerol-3-phosphate O-acyltransferase (G3PATI15), EC 2.3.1.15
   Glycerol 3-phosphate + H+ + fa3coa,Iso-C15:0 CoA Isopentadecanoyl-CoA → 1-isopentadecanoyl-sn-glycerol 3-phosphate (13-methyl-tetradecanoyl, iso-C15) + CoA  (cytoplasm)
   Genes: LCAT71499_RS05975 and LCAT71499_RS07135

86. isopentadecanoyl-1-acylglycerol-3-phosphate O-acyltransferase (ACOAAGPATI15), EC 2.3.1.51
   1-isopentadecanoyl-sn-glycerol 3-phosphate (13-methyl-tetradecanoyl, iso-C15) + fa3coa,Iso-C15:0 CoA Isopentadecanoyl-CoA → CoA + H+ + 1,2-diisopentadecanoyl-sn-glycerol 3-phosphate (13-methyl-tetradecanoyl, iso-C15)  (cytoplasm)
   Genes: WP_003564418.1 or LCAT71499_RS06100 or WP_003569724.1 or WP_003575293.1

87. isopentadecanoyl-phosphatidate cytidylyltransferase (DASYNI15), EC 2.7.7.41
   CTP + H+ + 1,2-diisopentadecanoyl-sn-glycerol 3-phosphate (13-methyl-tetradecanoyl, iso-C15) → CDP-1,2-diisopentadecanoylglycerol (13-methyl-tetradecanoyl, iso-C15) + Diphosphate  (cytoplasm)
   Genes: WP_003565800.1 or LCAT71499_RS06140

88. isopentadecanoyl-CDPdiacylglycerolsn-glycerol-3-phosphate 3-phosphatidyltransferase (PGSAI15), EC 2.7.8.5
   CDP-1,2-diisopentadecanoylglycerol (13-methyl-tetradecanoyl, iso-C15) + Glycerol 3-phosphate → CMP + H+ + Phosphatidylglycerophosphate (13-methyltetradecanoyl, iso-C15)  (cytoplasm)
   Genes: WP_003569518.1 or LCAT71499_RS09370

89. isopentadecanoyl-Phosphatidylglycerophosphate phosphohydrolase (PGPPI15), EC 3.1.3.27
   H2O + Phosphatidylglycerophosphate (13-methyltetradecanoyl, iso-C15) → Phosphatidylglycerol (13-methyltetradecanoyl, iso-C15) + phosphate  (cytoplasm)
   Genes: WP_003566812.1

90. isohexadecanoyl-glycerol-3-phosphate O-acyltransferase (G3PATI16), EC 2.3.1.15
   Glycerol 3-phosphate + H+ + fa6coa,Iso-C16:0 CoA Isohexadecanoyl-CoA → 1-isohexadecanoyl-sn-glycerol 3-phosphate (14-methyl-pentadecanoyl, iso-C16) + CoA  (cytoplasm)
   Genes: LCAT71499_RS07135 and LCAT71499_RS05975

91. isohexadecanoyl-1-acylglycerol-3-phosphate O-acyltransferase (ACOAAGPATI16), EC 2.3.1.51
   1-isohexadecanoyl-sn-glycerol 3-phosphate (14-methyl-pentadecanoyl, iso-C16) + fa6coa,Iso-C16:0 CoA Isohexadecanoyl-CoA → CoA + H+ + 1,2-diisohexadecanoyl-sn-glycerol 3-phosphate (14-methyl-pentadecanoyl, iso-C16)  (cytoplasm)
   Genes: WP_003569724.1 or WP_003575293.1 or LCAT71499_RS06100 or WP_003564418.1

92. isohexadecanoyl-phosphatidate cytidylyltransferase (DASYNI16), EC 2.7.7.41
   CTP + H+ + 1,2-diisohexadecanoyl-sn-glycerol 3-phosphate (14-methyl-pentadecanoyl, iso-C16) → CDP-1,2-diisohexadecanoylglycerol (14-methyl-pentadecanoyl, iso-C16) + Diphosphate  (cytoplasm)
   Genes: WP_003565800.1 or LCAT71499_RS06140

93. isohexadecanoyl-CDPdiacylglycerolsn-glycerol-3-phosphate 3-phosphatidyltransferase (PGSAI16), EC 2.7.8.5
   CDP-1,2-diisohexadecanoylglycerol (14-methyl-pentadecanoyl, iso-C16) + Glycerol 3-phosphate → CMP + H+ + Phosphatidylglycerophosphate (14-methylpentadecanoyl, iso-C16)  (cytoplasm)
   Genes: WP_003569518.1 or LCAT71499_RS09370

94. isohexadecanoyl-Phosphatidylglycerophosphate phosphohydrolase (PGPPI16), EC 3.1.3.27
   H2O + Phosphatidylglycerophosphate (14-methylpentadecanoyl, iso-C16) → Phosphatidylglycerol (14-methylpentadecanoyl, iso-C16) + phosphate  (cytoplasm)
   Genes: WP_003566812.1

95. isoheptadecanoyl-glycerol-3-phosphate O-acyltransferase (G3PATI17), EC 2.3.1.15
   Glycerol 3-phosphate + fa11coa, Iso-C17:0 CoA Isoheptadecanoyl-CoA → 1-isoheptadecanoyl-sn-glycerol 3-phosphate (15-methyl-hexadecanoyl, iso-C17) + CoA  (cytoplasm)
   Genes: LCAT71499_RS05975 and LCAT71499_RS07135

96. isoheptadecanoyl-1-acylglycerol-3-phosphate O-acyltransferase (ACOAAGPATI17), EC 2.3.1.51
   1-isoheptadecanoyl-sn-glycerol 3-phosphate (15-methyl-hexadecanoyl, iso-C17) + fa11coa, Iso-C17:0 CoA Isoheptadecanoyl-CoA → CoA + 1,2-diisoheptadecanoyl-sn-glycerol 3-phosphate (15-methyl-hexadecanoyl, iso-C17)  (cytoplasm)
   Genes: WP_003564418.1 or LCAT71499_RS06100 or WP_003575293.1 or WP_003569724.1

97. isoheptadecanoyl-phosphatidate cytidylyltransferase (DASYNI17), EC 2.7.7.41
   CTP + H+ + 1,2-diisoheptadecanoyl-sn-glycerol 3-phosphate (15-methyl-hexadecanoyl, iso-C17) → CDP-1,2-diisoheptadecanoylglycerol (15-methyl-hexadecanoyl, iso-C17) + Diphosphate  (cytoplasm)
   Genes: LCAT71499_RS06140 or WP_003565800.1

98. isoheptadecanoyl-CDPdiacylglycerolsn-glycerol-3-phosphate 3-phosphatidyltransferase (PGSAI17), EC 2.7.8.5
   CDP-1,2-diisoheptadecanoylglycerol (15-methyl-hexadecanoyl, iso-C17) + Glycerol 3-phosphate → CMP + H+ + Phosphatidylglycerophosphate (15-methyl-hexadecanoyl, iso-C17)  (cytoplasm)
   Genes: WP_003569518.1 or LCAT71499_RS09370

99. isoheptadecanoyl-Phosphatidylglycerophosphate phosphohydrolase (PGPPI17), EC 3.1.3.27
   H2O + Phosphatidylglycerophosphate (15-methyl-hexadecanoyl, iso-C17) → Phosphatidylglycerol (15-methyl-hexadecanoyl, iso-C17) + phosphate  (cytoplasm)
   Genes: WP_003566812.1

100. isoheptadecanoyl-CDPdiacylglycerol-serine O-phosphatidyltransferase (PSSAI17), EC 2.7.8.8
   CDP-1,2-diisoheptadecanoylglycerol (15-methyl-hexadecanoyl, iso-C17) + L-serine → CMP + H+ + Phosphatidylserine (15-methyl-hexadecanoyl, iso-C17)  (cytoplasm)

101. isoheptadecanoyl-phosphatidylserine decarboxylase (PSDI17), EC 4.1.1.65
   H+ + Phosphatidylserine (15-methyl-hexadecanoyl, iso-C17) → CO2 + Phosphatidylethanolamine (15-methyl-hexadecanoyl, iso-C17)  (cytoplasm)

102. glycerol-3-phosphate cytidylyltransferase (G3PCT), EC 2.7.7.39
   CTP + Glycerol 3-phosphate + H+ → CDPglycerol + Diphosphate  (cytoplasm)

103. glycerol-3-phosphate dehydrogenase (NADP) (G3PD2), EC 1.1.1.94
   Glycerol 3-phosphate + NADP+ → Dihydroxyacetone phosphate + H+ + NADPH  (cytoplasm)
   Genes: LCAT71499_RS09240 or LCAT71499_RS09240

104. glycerol-3-phosphate dehydrogenase (ubiquinone-8) (G3PD5), EC 1.1.99.5
   Glycerol 3-phosphate + Ubiquinone-8 → Dihydroxyacetone phosphate + Ubiquinol-8  (cytoplasm)
   Genes: WP_003564226.1 or WP_003569144.1

105. glycerol-3-phosphate dehydrogenase (menaquinone-8) (G3PD6), EC 1.1.99.5
   Glycerol 3-phosphate + Menaquinone 8 → Dihydroxyacetone phosphate + Menaquinol 8  (cytoplasm)
   Genes: LCAT71499_RS10560

106. glycerol-3-phosphate dehydrogenase (demethylmenaquinone-8) (G3PD7), EC 1.1.99.5
   2-Demethylmenaquinone 8 + Glycerol 3-phosphate → 2-Demethylmenaquinol 8 + Dihydroxyacetone phosphate  (cytoplasm)
   Genes: LCAT71499_RS10560

107. glycerol 3 phosphate dehydrogenase FAD (G3PD8), EC 1.1.5.3
   FAD + Glycerol 3-phosphate → Dihydroxyacetone phosphate + FADH2  (cytoplasm)
   Genes: LCAT71499_RS10560 or WP_003569144.1 or WP_003564226.1

108. apolipoprotein N acyl transferase (APAT), EC 2.3.1.-
   Acetyl-CoA + H2O + 2,3,4,5-Tetrahydrodipicolinate ⇌ N Acetyl L 2 amino 6 oxopimelate + CoA  (cytoplasm)
   Genes: 1051658.3.2174.peg or 1051658.3.897.peg

109. CTP:D-fructose-6-phosphate 1-phosphotransferase (CTPF6PT)
   CTP + D-Fructose 6-phosphate ⇌ CDP + D-Fructose 1,6-bisphosphate + H+  (cytoplasm)
   Genes: LCAT71499_RS08055

110. diacylglycerol kinase (n-C12:0) (DAGK120), EC 2.7.1.107
   1,2-Diacyl-sn-glycerol (didodecanoyl, n-C12:0) + ATP → ADP + H+ + 1,2-didodecanoyl-sn-glycerol 3-phosphate  (cytoplasm)
   Genes: WP_003564476.1 or LCAT71499_RS06460 or WP_003565665.1 or WP_003591271.1 or WP_003570166.1

111. diacylglycerol kinase (n-C14:0) (DAGK140), EC 2.7.1.107
   1,2-Diacyl-sn-glycerol (ditetradecanoyl, n-C14:0) + ATP → ADP + H+ + 1,2-ditetradecanoyl-sn-glycerol 3-phosphate  (cytoplasm)
   Genes: WP_003564476.1 or LCAT71499_RS06460 or WP_003565665.1 or WP_003591271.1 or WP_003570166.1

112. diacylglycerol kinase (n-C14:1) (DAGK141), EC 2.7.1.107
   1,2-Diacyl-sn-glycerol (ditetradec-7-enoyl, n-C14:1) + ATP → ADP + H+ + 1,2-ditetradec-7-enoyl-sn-glycerol 3-phosphate  (cytoplasm)
   Genes: WP_003564476.1 or WP_003591271.1 or WP_003565665.1 or WP_003570166.1 or LCAT71499_RS06460

113. diacylglycerol kinase (n-C16:0) (DAGK160), EC 2.7.1.107
   1,2-Diacyl-sn-glycerol (dihexadecanoyl, n-C16:0) + ATP → ADP + H+ + 1,2-dihexadecanoyl-sn-glycerol 3-phosphate  (cytoplasm)
   Genes: WP_003564476.1 or LCAT71499_RS06460 or WP_003591271.1 or WP_003570166.1 or WP_003565665.1

114. diacylglycerol kinase (n-C16:1) (DAGK161), EC 2.7.1.107
   1,2-Diacyl-sn-glycerol (dihexadec-9-enoyl, n-C16:1) + ATP → ADP + H+ + 1,2-dihexadec-9-enoyl-sn-glycerol 3-phosphate  (cytoplasm)
   Genes: LCAT71499_RS06460 or WP_003591271.1 or WP_003565665.1 or WP_003570166.1 or WP_003564476.1

115. diacylglycerol kinase (n-C18:0) (DAGK180), EC 2.7.1.107
   1,2-Diacyl-sn-glycerol (dioctadecanoyl, n-C18:0) + ATP → ADP + H+ + 1,2-dioctadecanoyl-sn-glycerol 3-phosphate  (cytoplasm)
   Genes: WP_003591271.1 or WP_003565665.1 or WP_003570166.1 or LCAT71499_RS06460 or WP_003564476.1

116. diacylglycerol kinase (n-C18:1) (DAGK181), EC 2.7.1.107
   1,2-Diacyl-sn-glycerol (dioctadec-11-enoyl, n-C18:1) + ATP → ADP + H+ + 1,2-dioctadec-11-enoyl-sn-glycerol 3-phosphate  (cytoplasm)
   Genes: WP_003564476.1 or WP_003591271.1 or WP_003565665.1 or WP_003570166.1 or LCAT71499_RS06460

117. Ethanolamine-Phosphate Cytidylyltransferase (EPCTX), EC 2.7.7.14
   (2-Aminoethyl)phosphonate + CTP + H+ → CMP-2-aminoethylphosphonate + Diphosphate  (cytoplasm)
   Genes: LCAT71499_RS05595

118. Glycerophosphodiester Phosphodiesterase (Glycerophosphocholine) (GPDDA1), EC 3.1.4.2, 3.1.4.46
   sn-Glycero-3-phosphocholine + H2O → Choline + Glycerol 3-phosphate + H+  (cytoplasm)
   Genes: LCAT71499_RS09865 or WP_003581437.1 or LCAT71499_RS00885 or LCAT71499_RS05370 or WP_003590220.1 or WP_003591066.1

119. Choline dehydrogenase (NADP) (CHOLDH)
   Choline + NADP+ ⇌ betaine aldehyde + H+ + NADPH  (cytoplasm)
   Genes: LCAT71499_RS00995 or LCAT71499_RS10050 or WP_003569211.1 or LCAT71499_RS03495

120. Choline Kinase (CHOLK), EC 2.7.1.32
   ATP + Choline → ADP + choline phosphate(1-) + H+  (cytoplasm)
   Genes: LCAT71499_RS06555 or WP_003590868.1

121. Glycerophosphodiester phosphodiesterase (Glycerophosphoethanolamine) (GPDDA2), EC 3.1.4.46
   sn-Glycero-3-phosphoethanolamine + H2O → Ethanolamine + Glycerol 3-phosphate + H+  (cytoplasm)
   Genes: WP_003581437.1 or LCAT71499_RS09865 or WP_003591066.1 or WP_003590220.1 or LCAT71499_RS05370 or LCAT71499_RS00885

122. Glycerophosphodiester phosphodiesterase (Glycerophosphoglycerol) (GPDDA4), EC 3.1.4.46
   Glycerophosphoglycerol + H2O → Glycerol 3-phosphate + Glycerol + H+  (cytoplasm)
   Genes: WP_003591066.1 or WP_003590220.1 or LCAT71499_RS00885 or LCAT71499_RS05370 or WP_003581437.1 or LCAT71499_RS09865

123. anteisoheptadecanoyl-Diacylglycerol kinase (IAHDGK), EC 2.7.1.107
   1,2-Dianteisoheptadecanoyl-sn-glycerol + ATP → ADP + H+ + 1,2-dianteisoheptadecanoyl-sn-glycerol 3-phosphate (14-methyl-hexadecanoyl, anteiso-C17)  (cytoplasm)
   Genes: WP_003564476.1 or LCAT71499_RS06460 or WP_003565665.1 or WP_003591271.1 or WP_003570166.1

124. anteisopentadecanoyl-Diacylglycerol kinase (IAPDGK), EC 2.7.1.107
   1,2-Dianteisopentadecanoyl-sn-glycerol + ATP → ADP + H+ + 1,2-dianteisopentadecanoyl-sn-glycerol 3-phosphate (12-methyl-tetradecanoyl, anteiso-C15)  (cytoplasm)
   Genes: WP_003564476.1 or LCAT71499_RS06460 or WP_003570166.1 or WP_003591271.1 or WP_003565665.1

125. isoheptadecanoyl-Diacylglycerol kinase (IHDGK), EC 2.7.1.107
   1,2-Diisoheptadecanoyl-sn-glycerol + ATP → ADP + H+ + 1,2-diisoheptadecanoyl-sn-glycerol 3-phosphate (15-methyl-hexadecanoyl, iso-C17)  (cytoplasm)
   Genes: WP_003564476.1 or WP_003591271.1 or WP_003570166.1 or WP_003565665.1 or LCAT71499_RS06460

126. isohexadecanoyl-Diacylglycerol kinase (IHXDGK), EC 2.7.1.107
   1,2-Diisohexadecanoyl-sn-glycerol + ATP → ADP + H+ + 1,2-diisohexadecanoyl-sn-glycerol 3-phosphate (14-methyl-pentadecanoyl, iso-C16)  (cytoplasm)
   Genes: LCAT71499_RS06460 or WP_003565665.1 or WP_003591271.1 or WP_003570166.1 or WP_003564476.1

127. isopentadecanoyl-Diacylglycerol kinase (IPDGK), EC 2.7.1.107
   1,2-Diisopentadecanoyl-sn-glycerol + ATP → ADP + H+ + 1,2-diisopentadecanoyl-sn-glycerol 3-phosphate (13-methyl-tetradecanoyl, iso-C15)  (cytoplasm)
   Genes: LCAT71499_RS06460 or WP_003591271.1 or WP_003570166.1 or WP_003565665.1 or WP_003564476.1

128. isotetradecanoyl-Diacylglycerol kinase (ITDGK), EC 2.7.1.107
   1,2-Diisotetradecanoyl-sn-glycerol + ATP → ADP + H+ + 1,2-diisotetradecanoyl-sn-glycerol 3-phosphate (12-methyl-tridecanoyl, iso-C14)  (cytoplasm)
   Genes: WP_003564476.1 or WP_003570166.1 or WP_003591271.1 or WP_003565665.1 or LCAT71499_RS06460

129. Lysolecithin 2,3-acylmutase (LPCHOL23AM)
   2-Acyl-Sn-Glycero-3-Phosphocholine ⇌ lysophosphatidylcholine  (cytoplasm)
   Genes: WP_003564385.1 or LCAT71499_RS08910 or LCAT71499_RS09230

130. Phosphoethanolamine Cytidyltransferase (PETHCT), EC 2.7.7.14
   CTP + O-phosphonatoethanaminium(1-) + H+ → CDP-ethanolamine(1-) + Diphosphate  (cytoplasm)
   Genes: LCAT71499_RS05595

131. Alkyl Acylglycerol Phosphoethanolamine Transferase (AGLPET)
   1-alkyl 2-acylglycerol + CDP-ethanolamine(1-) + H+ → 1-alkyl 2-acylglycerol 3-phosphoethanolamine + CMP + H2O  (cytoplasm)
   Genes: LCAT71499_RS07755 or WP_003565157.1

Genes: LCAT71499_RS03975, WP_003575293.1, WP_003569724.1, LCAT71499_RS06100, WP_003564418.1, LCAT71499_RS07755, WP_003565157.1, WP_003658394.1, 1051658.3.2174.peg, 1051658.3.897.peg, LCAT71499_RS00995, LCAT71499_RS10050, WP_003569211.1, LCAT71499_RS03495, LCAT71499_RS06555, WP_003590868.1, LCAT71499_RS06680, LCAT71499_RS07785, LCAT71499_RS08055, WP_003564476.1, LCAT71499_RS06460, WP_003565665.1, WP_003591271.1, WP_003570166.1, LCAT71499_RS06140, WP_003565800.1, LCAT71499_RS00080, LCAT71499_RS00075, LCAT71499_RS05595, LCAT71499_RS07135, LCAT71499_RS05975, LCAT71499_RS09240, WP_003564226.1, WP_003569144.1, LCAT71499_RS10560, WP_003592208.1, LCAT71499_RS00295, WP_003590164.1, LCAT71499_RS10555, WP_003581235.1, LCAT71499_RS01405, LCAT71499_RS09865, WP_003581437.1, LCAT71499_RS00885, LCAT71499_RS05370, WP_003590220.1, WP_003591066.1, LCAT71499_RS11280, WP_003573694.1, WP_003564385.1, LCAT71499_RS08910, LCAT71499_RS09230, WP_003566812.1, LCAT71499_RS09370, WP_003569518.1